mono-trans, poly-cis decaprenyl phosphate biosynthesis in Phenylobacterium zucineum
Subsystem of Phenylobacterium-zucineum (paromita98/RECONSTRUCTION-OF-GENOME-SCALE-METABOLIC-MODEL), a genome-scale metabolic model of Phenylobacterium zucineum. It holds 3 reactions.

- Isopentenyldiphosphate <=> DMAPP in the cytosol. Isopentenyl-diphosphate delta3-delta2-isomerase (EC 5.3.3.2), no gene assigned.
- Isopentenyldiphosphate + DMAPP <=> H+ + PPi + Geranyldiphosphate in the cytosol. Dimethylallyl-diphosphate:isopentenyl-diphosphate (EC 2.5.1.1), no gene assigned.
- Isopentenyl phosphate <=> DMAP in the cytosol. Isopentenyl phosphate isomerase (EC 5.3.3.2), no gene assigned.